AGORA2 Escherichia coli ATCC 700728: Histidine metabolism
Organism: Escherichia coli ATCC 700728
17 reactions and 22 genes.

1. ATP phosphoribosyltransferase (ATPPRT), EC 2.4.2.17
   ATP + 5-Phospho-alpha-D-ribose 1-diphosphate -> Diphosphate + 1-(5-Phosphoribosyl)-ATP  (cytosol)
   Genes: 1051353.3.2459_1.peg

2. phosphoribosyl-ATP pyrophosphatase (PRATPP), EC 3.6.1.31
   H2O + 1-(5-Phosphoribosyl)-ATP -> H+ + Diphosphate + 1-(5-Phosphoribosyl)-AMP  (cytosol)
   Genes: 1051353.3.2466_5_4.peg

3. phosphoribosyl-AMP cyclohydrolase (PRAMPC), EC 3.5.4.19
   H2O + 1-(5-Phosphoribosyl)-AMP -> 1-(5-Phosphoribosyl)-5-[(5-phosphoribosylamino)methylideneamino]imidazole-4-carboxamide  (cytosol)
   Genes: 1051353.3.2466_5_4.peg

4. 1-(5-phosphoribosyl)-5-[(5-phosphoribosylamino)methylideneamino)imidazole-4-carboxamide isomerase (PRMICI), EC 5.3.1.16
   1-(5-Phosphoribosyl)-5-[(5-phosphoribosylamino)methylideneamino]imidazole-4-carboxamide <-> 5-[(5-phospho-1-deoxyribulos-1-ylamino)methylideneamino]-1-(5-phosphoribosyl)imidazole-4-carboxamide  (cytosol)
   Genes: 1051353.3.2464_6.peg

5. Imidazole-glycerol-3-phosphate synthase (IG3PS), EC 2.4.2.-
   L-glutamine + 5-[(5-phospho-1-deoxyribulos-1-ylamino)methylideneamino]-1-(5-phosphoribosyl)imidazole-4-carboxamide -> 5-Amino-1-(5-Phospho-D-ribosyl)imidazole-4-carboxamide + D-erythro-1-(Imidazol-4-yl)glycerol 3-phosphate + L-glutamate + H+  (cytosol)
   Genes: 1051353.3.2463_7.peg

6. imidazoleglycerol-phosphate dehydratase (IGPDH), EC 4.2.1.19
   D-erythro-1-(Imidazol-4-yl)glycerol 3-phosphate -> H2O + 3-(Imidazol-4-yl)-2-oxopropyl phosphate  (cytosol)
   Genes: 1051353.3.2462_11_8.peg

7. Histidinol-phosphate aminotransferase (EC 2.6.1.9) (HSTPTr)
   2-Oxoglutarate + L-Histidinol phosphate <-> L-glutamate + 3-(Imidazol-4-yl)-2-oxopropyl phosphate  (cytosol)
   Genes: 1051353.3.2461_9.peg

8. formimidoylglutamase (FGLU), EC 3.5.3.8
   N-Formimidoyl-L-glutamate + H2O + H+ -> Formamide + L-glutamate  (cytosol)
   Genes: BC33_RS0125800

9. histidinol-phosphatase (HISTP), EC 3.1.3.15
   H2O + L-Histidinol phosphate -> L-Histidinol + phosphate  (cytosol)
   Genes: 1051353.3.2462_11_8.peg

10. histidinol dehydrogenase (HISTD), EC 1.1.1.23
   H2O + L-Histidinol + 2 NAD+ -> 3 H+ + L-histidine + 2 NADH  (cytosol)
   Genes: 1051353.3.2460_15.peg

11. Histidase (HISD), EC 4.3.1.3
   L-histidine -> Ammonium + Urocanate  (cytosol)
   Genes: WP_001301840.1 or BC33_RS26755

12. Histidine Decarboxylase (HISDC), EC 4.1.1.22, 4.1.1.28
   H+ + L-histidine -> CO2 + Histamine  (cytosol)
   Genes: WP_001005582.1 or BC33_RS02245

13. L-histidinol:NAD+ oxidoreductase (HISTDOX)
   L-Histidinol + NAD+ <-> H+ + L-Histidinal + NADH  (cytosol)
   Genes: (WP_001302028.1 or BC33_RS12085) or (BC33_RS12085 or WP_001302028.1)

14. L-histidinal:NAD+ oxidoreductase (HISTLOX)
   H2O + L-Histidinal + NAD+ -> 2 H+ + L-histidine + NADH  (cytosol)
   Genes: (BC33_RS12085 or WP_001302028.1) or (BC33_RS12085 or WP_001302028.1)

15. Imidazole Acetaldeyde Dehydrogenase (IMACTD), EC 1.2.1.3
   H2O + imidazole-4-acetaldehyde + NAD+ -> 2 H+ + imidazol-4-ylacetate + NADH  (cytosol)
   Genes: WP_000048659.1 or WP_001075665.1 or WP_000115947.1 or WP_000153502.1 or WP_001301920.1

16. iad[c] amidohydrolase (INHINDH), EC 3.5.1.4
   H2O + Indole-3-acetamide -> indole-3-acetate + Ammonium  (cytosol)
   Genes: BC33_RS21695

17. N-Formyl-L-aspartate amidohydrolase (NFASPAH)
   H2O + N-Formyl-L-aspartate <-> L-aspartate + Formate  (cytosol)
   Genes: BC33_RS13395 or WP_001690885.1